# Vitamin B6 metabolism - Cupriavidus sp. USMAA2-4
KEGG pathway cuu00750
Organism: Cupriavidus sp. USMAA2-4 (Prokaryotes > Bacteria > Betaproteobacteria > Cupriavidus)
Projected from a reference pathway through KEGG orthologs, so not all of it need apply to this organism.
Class: Metabolism > Metabolism of cofactors and vitamins

## Pyridoxal phosphate biosynthesis, erythrose-4P => pyridoxal-P (module M00124, partly present)
Step 1: D-Erythrose 4-phosphate <=> 4-Phospho-D-erythronate. Reaction R01825. No gene is listed for this step.
Step 2: 4-Phospho-D-erythronate <=> 2-Oxo-3-hydroxy-4-phosphobutanoate. Reaction R04210. No gene is listed for this step.
Step 3: 2-Oxo-3-hydroxy-4-phosphobutanoate <=> O-Phospho-4-hydroxy-L-threonine. O-Phospho-4-hydroxy-L-threonine + 2-Oxoglutarate <=> 2-Oxo-3-hydroxy-4-phosphobutanoate + L-Glutamate (R05085, EC 2.6.1.52). Catalysed by phosphoserine aminotransferase: BKK79_05810, BKK79_22680.
Step 4: O-Phospho-4-hydroxy-L-threonine => 2-Amino-3-oxo-4-phosphonooxybutyrate. O-Phospho-4-hydroxy-L-threonine + NAD+ <=> 2-Amino-3-oxo-4-phosphonooxybutyrate + NADH + H+ (R05681, EC 1.1.1.262). Catalysed by 4-hydroxythreonine-4-phosphate dehydrogenase: BKK79_07985.
Step 5: 2-Amino-3-oxo-4-phosphonooxybutyrate => 3-Amino-2-oxopropyl phosphate. 2-Amino-3-oxo-4-phosphonooxybutyrate <=> 3-Amino-2-oxopropyl phosphate + CO2 (R07406, EC 1.1.1.262). Catalysed by 4-hydroxythreonine-4-phosphate dehydrogenase: BKK79_07985.
Step 6: 3-Amino-2-oxopropyl phosphate => Pyridoxine phosphate. 3-Amino-2-oxopropyl phosphate + 1-Deoxy-D-xylulose 5-phosphate <=> Pyridoxine phosphate + Orthophosphate + 2 H2O (R05838, EC 2.6.99.2). Catalysed by pyridoxine 5-phosphate synthase: BKK79_17425.
Step 7: Pyridoxine phosphate => Pyridoxal phosphate. Pyridoxine phosphate + Oxygen <=> Hydrogen peroxide + Pyridoxal phosphate (R00278, EC 1.4.3.5). Catalysed by pyridoxamine 5'-phosphate oxidase: BKK79_16385.

## Further reactions
O-Phospho-4-hydroxy-L-threonine => 4-Hydroxy-L-threonine. O-Phospho-4-hydroxy-L-threonine + H2O <=> 4-Hydroxy-L-threonine + Orthophosphate (R05086, EC 4.2.3.1). Catalysed by threonine synthase: BKK79_18710.
Pyridoxine <=> Pyridoxal. Pyridoxine + Oxygen <=> Pyridoxal + Hydrogen peroxide (R01711, EC 1.4.3.5). Catalysed by pyridoxamine 5'-phosphate oxidase: BKK79_16385.
Pyridoxamine phosphate => Pyridoxal phosphate. Pyridoxamine phosphate + H2O + Oxygen <=> Pyridoxal phosphate + Ammonia + Hydrogen peroxide (R00277, EC 1.4.3.5). Catalysed by pyridoxamine 5'-phosphate oxidase: BKK79_16385.
Pyridoxamine <=> Pyridoxal. Pyridoxamine + H2O + Oxygen <=> Pyridoxal + Ammonia + Hydrogen peroxide (R01710, EC 1.4.3.5). Catalysed by pyridoxamine 5'-phosphate oxidase: BKK79_16385.
